De Novo Triacylglycerol Biosynthesis TG(20:5(5Z,8Z,11Z,14Z,17Z)/18:1(11Z)/22:6(4Z,7Z,10Z,13Z,16Z,19Z)) (SMP0158156)

Organism: Bos taurus
Category: Metabolite Pathway / Metabolic
Propagated by homology from SMP0026040

Description:
A triglyceride (TG, triacylglycerol, TAG, or triacylglyceride) is an ester derived from glycerol and three fatty acids. Triglycerides are the main constituents of body fat in humans and other animals, as well as vegetable fat. They are also present in the blood to enable the bidirectional transference of adipose fat and blood glucose from the liver, and are a major component of human skin oils. (Wikipedia) De novo biosynthesis of triglycerides is also known as the phosphatidic acid pathway, and it is mainly associated with the liver and adipose tissue. All membrane-localized enzymes are coloured dark green in the image. First, dihydroxyacetone phosphate (or glycerone phosphate) from glycolysis is used by the cytosolic enzyme glycerol-3-phosphate dehydrogenase [NAD(+)] to synthesize sn-glycerol 3-phosphate. Second, the mitochondrial outer membrane enzyme glycerol-3-phosphate acyltransferase esterifies an acyl-group to the sn-1 position of sn-glycerol 3-phosphate to form 1-acyl-sn-glycerol 3-phosphate (lysophosphatidic acid or LPA). The next three steps are localized to the endoplasmic reticulum membrane. The enzyme 1-acyl-sn-glycerol-3-phosphate acyltransferase converts LPA into phosphatidic acid (1,2-diacyl-sn-glycerol 3-phosphate) by esterifying an acyl-group to the sn-2 position of the glycerol backbone. Next, magnesium-dependent phosphatidate phosphatase catalyzes the conversion of phosphatidic acid into diacylglycerol. Last, the enzyme diacylglycerol O-acyltransferase synthesizes triacylglycerol from diacylglycerol and a fatty acyl-CoA.

Reactions among these elements:
1. Dihydroxyacetone phosphate + NADH => Glycerol 3-phosphate + NAD; catalyst: Glycerol-3-phosphate dehydrogenase [NAD(+)], cytoplasmic (GPD1)
2. Eicosapentaenoyl-CoA + Glycerol 3-phosphate => Coenzyme A + LysoPA(20:5(5Z,8Z,11Z,14Z,17Z)/0:0); catalyst: Glycerol-3-phosphate acyltransferase (GNPAT)
3. LysoPA(20:5(5Z,8Z,11Z,14Z,17Z)/0:0) + cis-Vaccenoyl-CoA => Coenzyme A + PA(20:5(5Z,8Z,11Z,14Z,17Z)/18:1(11Z)); catalyst: 1-Acyl-sn-glycerol-3-phosphate acyltransferase
4. PA(20:5(5Z,8Z,11Z,14Z,17Z)/18:1(11Z)) + Water => DG(20:5(5Z,8Z,11Z,14Z,17Z)/18:1(11Z)/0:0) + Phosphate; catalyst: Phosphatidate phosphatase
5. DG(20:5(5Z,8Z,11Z,14Z,17Z)/18:1(11Z)/0:0) + Docosahexaenoyl-CoA => TG(20:5(5Z,8Z,11Z,14Z,17Z)/18:1(11Z)/22:6(4Z,7Z,10Z,13Z,16Z,19Z)) + Coenzyme A; catalyst: Diacylglycerol O-acyltransferase

Proteins:
Glycerol-3-phosphate dehydrogenase [NAD(+)], cytoplasmic (GPD1, Q5EA88)

Metabolites:
cis-Vaccenoyl-CoA; Coenzyme A; DG(20:5(5Z,8Z,11Z,14Z,17Z)/18:1(11Z)/0:0); Dihydroxyacetone phosphate; Docosahexaenoyl-CoA; Eicosapentaenoyl-CoA; Glycerol 3-phosphate; Hydrogen Ion; LysoPA(20:5(5Z,8Z,11Z,14Z,17Z)/0:0); NAD; NADH; PA(20:5(5Z,8Z,11Z,14Z,17Z)/18:1(11Z)); Phosphate; TG(20:5(5Z,8Z,11Z,14Z,17Z)/18:1(11Z)/22:6(4Z,7Z,10Z,13Z,16Z,19Z)); Water

References:
PMID 16305752, PMID 16276094, PMID 11860120, PMID 19393038, PMID 11827942, PMID 12077321